Cardiolipin Biosynthesis CL(10:0/a-17:0/23:0/23:0) (SMP0179969)

Organism: Homo sapiens
Category: Metabolic

Description
Cardiolipin (CL) is an important component of the inner mitochondrial membrane where it constitutes about 20% of the total lipid composition. It is essential for the optimal function of numerous enzymes that are involved in mitochondrial energy metabolism (Wikipedia). Cardiolipin biosynthesis occurs mainly in the mitochondria, but there also exists an alternative synthesis route for CDP-diacylglycerol that takes place in the endoplasmic reticulum. This second route may supplement this pathway. All membrane-localized enzymes are coloured dark green in the image. First, dihydroxyacetone phosphate (or glycerone phosphate) from glycolysis is used by the cytosolic enzyme glycerol-3-phosphate dehydrogenase [NAD(+)] to synthesize sn-glycerol 3-phosphate. Second, the mitochondrial outer membrane enzyme glycerol-3-phosphate acyltransferase esterifies an acyl-group to the sn-1 position of sn-glycerol 3-phosphate to form 1-acyl-sn-glycerol 3-phosphate (lysophosphatidic acid or LPA). Third, the enzyme 1-acyl-sn-glycerol-3-phosphate acyltransferase converts LPA into phosphatidic acid (PA or 1,2-diacyl-sn-glycerol 3-phosphate) by esterifying an acyl-group to the sn-2 position of the glycerol backbone. PA is then transferred to the inner mitochondrial membrane to continue cardiolipin synthesis. Fourth, magnesium-dependent phosphatidate cytidylyltransferase catalyzes the conversion of PA into CDP-diacylglycerol. Fifth, CDP-diacylglycerol--glycerol-3-phosphate 3-phosphatidyltransferase synthesizes phosphatidylglycerophosphate (PGP). Sixth, phosphatidylglycerophosphatase and protein-tyrosine phosphatase dephosphorylates PGP to form phosphatidylglycerol (PG). Last, cardiolipin synthase catalyzes the synthesis of cardiolipin by transferring a phosphatidyl group from a second CDP-diacylglycerol to PG. It requires a divalent metal cation cofactor.

References
PMID 16678169, PMID 21173190, PMID 22409430, PMID 18238778, PMID 16460752, PMID 24549054, PMID 7772607, PMID 14702039, PMID 17974005